One subsystem of lane122s000607_bin.1.p (franciscozorrilla/soil_auxo), a genome-scale metabolic model of an organism or community that the file does not name: 8 reactions and 4 genes.
The model file names no subsystems; reactions are grouped by the subsystem or pathway that their identifiers have in BiGG, VMH, KEGG or MetaCyc, so a group may be only a fragment of its pathway.

1. R R  butanediol dehydrogenase, EC 1.1.1.4
   R R 2 3 Butanediol + NAD+ <=> R Acetoin + H+ + NADH  (cytosol)
   Genes: NODE_1558_length_2004_cov_1_664245_2
   MetaNetX MNXR96327

2. Acetoin dehydrogenase, EC 1.1.1.303
   R Acetoin + NAD+ => Diacetyl + H+ + NADH  (cytosol)
   Genes: NODE_620_length_3537_cov_1_867630_3
   Rhea 22900, 22901; KEGG R02855; MetaNetX MNXR95419

3. ACTD_1
   Diacetyl + NADH + H+ => R Acetoin + NAD+  (cytosol)

4. Acetoin dehydrogenase
   R Acetoin + NADP+ => Diacetyl + H+ + NADPH  (cytosol)
   Genes: NODE_620_length_3537_cov_1_867630_3
   KEGG R02856; MetaNetX MNXR95421

5. HCO3 equilibration reaction, EC 4.2.1.1
   CO2 + H2O <=> H+ + Bicarbonate  (cytosol)
   Genes: NODE_1427_length_2127_cov_0_853659_3 (can also be spontaneous)
   Rhea 10748, 10749; KEGG R00132, R10092; MetaNetX MNXR100482

6. SSAH
   2 H+ + NADH + Succinic semialdehyde <=> 4-hydroxybutyrate + NAD+  (cytosol)

7. A4HBCT
   Acetyl-CoA + 4-hydroxybutyrate => 4-Hydroxybutanoyl-CoA + Acetate + H+  (cytosol)

8. 4-hydroxybutanoyl-CoA dehydratase
   4-Hydroxybutanoyl-CoA => H2O + Vinylacetyl-CoA  (cytosol)
   Genes: NODE_1315_length_2239_cov_1_592969_1
   KEGG R05337; MetaNetX MNXR95008

Subsystem: Butanoate metabolism